purine nucleobases degradation I (anaerobic) in an organism or community that the file does not name
Subsystem of ecoli_k12-draft (kshitijtandon/fisabio-gapseq-workshop), a genome-scale metabolic model of an organism or community that the file does not name. It holds 8 reactions and 11 genes.

- ATP + Acetate ⇌ ADP + Acetylphosphate in the cytosol. ATP:acetate phosphotransferase (EC 2.7.2.15, 2.7.2.1), encoded by NP_416799.1 or NP_416956.1 or NP_417585.2.
- H2O + H+ + Guanine → NH3 + XAN in the cytosol. Guanine aminohydrolase (EC 3.5.4.3), encoded by NP_417359.1.
- H2O + NAD + HYXN ⇌ H+ + NADH + XAN in the cytosol. hypoxanthine:NAD+ oxidoreductase (EC 1.17.1.4, 1.1.1.204), encoded by (NP_414818.1 or NP_417342.1 or NP_417357.1) and NP_414819.1 and NP_417344.1.
- 2 H+ + 5-Formiminotetrahydrofolate → NH3 + 5-10-Methenyltetrahydrofolate in the cytosol. 5-Formiminotetrahydrofolate ammonia-lyase (cyclizing) (EC 4.3.1.4), no gene assigned.
- H2O + 5-10-Methenyltetrahydrofolate ⇌ H+ + 10-Formyltetrahydrofolate in the cytosol. 5,10-Methenyltetrahydrofolate 5-hydrolase(decyclizing) (EC 3.5.4.9), encoded by NP_415062.1.
- H2O + 10-Formyltetrahydrofolate → H+ + Formate + Tetrahydrofolate in the cytosol. 10-Formyltetrahydrofolate amidohydrolase (EC 3.5.1.10), encoded by NP_415748.1.
- Glycine + 5-Formiminotetrahydrofolate ⇌ Tetrahydrofolate + Formiminoglycine in the cytosol. 5-Formiminotetrahydrofolate:glycine N-formiminotransferase (EC 2.1.2.4), no gene assigned.
- H2O + Aminoimidazole ⇌ H+ + NH3 + Imidazolone in the cytosol. 4-aminoimidazole aminohydrolase (EC 3.5.4.8), no gene assigned.